One subsystem of iNRG857_1313 (pascalaldo/bigg_models_data), a genome-scale metabolic model of an organism or community that the file does not name: 8 reactions and 6 genes.

- L-tartrate [periplasm] <=> L-tartrate [cytosol]. Tartrate facilitated transport periplasm, no gene assigned.
- Aminoimidazole-riboside [periplasm] <=> Aminoimidazole-riboside [cytosol]. Aminoimidazole riboside facilitated transport periplasm, no gene assigned.
- H2O [cytosol] + ATP [cytosol] + L-Cystine [periplasm] => L-Cystine [cytosol] + ADP [cytosol] + Phosphate [cytosol] + H+ [cytosol]. L cystine uptake via ABC system periplasm (EC 3.6.3.21), no gene assigned.
- (S)-Propane-1,2-diol [periplasm] <=> (S)-Propane-1,2-diol [cytosol]. S Propane 1 2 diol facilitated transport 2 periplasm, encoded by NRG857_10145.
- Oxaloacetate [periplasm] + 2 H+ [periplasm] => Oxaloacetate [cytosol] + 2 H+ [cytosol]. Oxaloacetate transport via proton symport 2 H  periplasm, encoded by NRG857_17530.
- 4-Hydroxyphenylacetate [periplasm] + H+ [periplasm] => H+ [cytosol] + 4-Hydroxyphenylacetate [cytosol]. 4 hydroxyphenylacetate transport in via proton symport periplasm, encoded by NRG857_11390.
- Phosphoenolpyruvate [cytosol] + Cellobiose [periplasm] => Pyruvate [cytosol] + Cellobiose 6 phosphate [cytosol]. cellobiose transport via PEPPyr periplasm, encoded by NRG857_07575 and NRG857_07580 and NRG857_07585.
- Phosphoenolpyruvate [cytosol] + Salicin [periplasm] => Pyruvate [cytosol] + Salicin 6 phosphate [cytosol]. Salicin transport via PEPPyr periplasm, encoded by NRG857_07575 and NRG857_07580 and NRG857_07585.

Genes: NRG857_10145, NRG857_17530, NRG857_11390, NRG857_07575, NRG857_07580, NRG857_07585

Subsystem: Transport Inner Membrane